A KEGG organism pathway
Organism: Arcticibacterium luteifluviistationis (Prokaryotes > Bacteria > Bacteroidota > Arcticibacterium) (part 3 of 7)
The steps and any description are KEGG's general ones. This genome's genes are matched to them by orthology.

Reaction sequence 36:
1) L-Proline <=> (S)-1-Pyrroline-5-carboxylate. L-Proline + Quinone <=> (S)-1-Pyrroline-5-carboxylate + Hydroquinone (R01253, EC 1.5.5.2). Catalysed by RHH-type transcriptional regulator, proline utilization regulon repressor / proline dehydrogenase / delta 1-pyrroline-5-carboxylate dehydrogenase: DJ013_10990.
2) (S)-1-Pyrroline-5-carboxylate <=> L-Glutamate 5-semialdehyde. L-Glutamate 5-semialdehyde <=> (S)-1-Pyrroline-5-carboxylate + H2O (R03314). Non-enzymatic.
3) L-Glutamate 5-semialdehyde <=> L-Glutamate. L-Glutamate 5-semialdehyde + NADP+ + H2O <=> L-Glutamate + NADPH + H+ (R13148, EC 1.2.1.88). Catalysed by RHH-type transcriptional regulator, proline utilization regulon repressor / proline dehydrogenase / delta 1-pyrroline-5-carboxylate dehydrogenase: DJ013_10990.

Reaction sequence 37:
1) GDP-mannose <=> GDP-4-dehydro-6-deoxy-D-mannose. GDP-mannose <=> GDP-4-dehydro-6-deoxy-D-mannose + H2O (R00888, EC 4.2.1.47). Catalysed by GDPmannose 4,6-dehydratase: gmd (DJ013_07660), gmd (DJ013_17450).
2) GDP-4-dehydro-6-deoxy-D-mannose <=> GDP-L-fucose. GDP-L-fucose + NADP+ <=> GDP-4-dehydro-6-deoxy-D-mannose + NADPH + H+ (R05692, EC 1.1.1.271). Catalysed by GDP-L-fucose synthase: DJ013_16975.

Reaction sequence 38:
1) UDP-glucose <=> UDP-glucuronate. UDP-glucose + H2O + 2 NAD+ <=> UDP-glucuronate + 2 NADH + 2 H+ (R00286, EC 1.1.1.22). Catalysed by UDPglucose 6-dehydrogenase: DJ013_04505, DJ013_07585.
2) UDP-glucuronate <=> UDP-D-galacturonate (R01385, EC 5.1.3.6). Catalysed by UDP-glucuronate 4-epimerase: DJ013_07120, DJ013_07640, DJ013_17390.

Reaction sequence 39 (genes listed for only part of it):
1) Palmitoyl-CoA <=> trans-Hexadec-2-enoyl-CoA. Palmitoyl-CoA + FAD <=> trans-Hexadec-2-enoyl-CoA + FADH2 (R01279, EC 1.3.3.6, 1.3.8.7). Catalysed by acyl-CoA oxidase: DJ013_21460; acyl-CoA dehydrogenase: DJ013_12825.
2) trans-Hexadec-2-enoyl-CoA <=> (S)-3-Hydroxyhexadecanoyl-CoA. Reaction R04738. No gene is listed for this step.
3) (S)-3-Hydroxyhexadecanoyl-CoA <=> 3-Oxopalmitoyl-CoA. (S)-3-Hydroxyhexadecanoyl-CoA + NAD+ <=> 3-Oxopalmitoyl-CoA + NADH + H+ (R04737, EC 1.1.1.35). Catalysed by 3-hydroxyacyl-CoA dehydrogenase: DJ013_15470.
4) 3-Oxopalmitoyl-CoA <=> Tetradecanoyl-CoA + Acetyl-CoA. Tetradecanoyl-CoA + Acetyl-CoA <=> CoA + 3-Oxopalmitoyl-CoA (R03991, EC 2.3.1.16). Catalysed by acetyl-CoA acyltransferase: DJ013_15475.
5) Tetradecanoyl-CoA <=> trans-Tetradec-2-enoyl-CoA. Tetradecanoyl-CoA + FAD <=> trans-Tetradec-2-enoyl-CoA + FADH2 (R03990, EC 1.3.3.6, 1.3.8.7). Catalysed by acyl-CoA oxidase: DJ013_21460; acyl-CoA dehydrogenase: DJ013_12825.
6) trans-Tetradec-2-enoyl-CoA <=> (S)-3-Hydroxytetradecanoyl-CoA. Reaction R04740. No gene is listed for this step.
7) (S)-3-Hydroxytetradecanoyl-CoA <=> 3-Oxotetradecanoyl-CoA. (S)-3-Hydroxytetradecanoyl-CoA + NAD+ <=> 3-Oxotetradecanoyl-CoA + NADH (R04739, EC 1.1.1.35). Catalysed by 3-hydroxyacyl-CoA dehydrogenase: DJ013_15470.
8) 3-Oxotetradecanoyl-CoA <=> Lauroyl-CoA + Acetyl-CoA. Lauroyl-CoA + Acetyl-CoA <=> CoA + 3-Oxotetradecanoyl-CoA (R03858, EC 2.3.1.16). Catalysed by acetyl-CoA acyltransferase: DJ013_15475.
9) Lauroyl-CoA <=> 2-trans-Dodecenoyl-CoA. Lauroyl-CoA + FAD <=> 2-trans-Dodecenoyl-CoA + FADH2 (R03857, EC 1.3.3.6, 1.3.8.7). Catalysed by acyl-CoA oxidase: DJ013_21460; acyl-CoA dehydrogenase: DJ013_12825.
10) 2-trans-Dodecenoyl-CoA <=> (S)-3-Hydroxydodecanoyl-CoA. Reaction R04170. No gene is listed for this step.
11) (S)-3-Hydroxydodecanoyl-CoA <=> 3-Oxododecanoyl-CoA. (S)-3-Hydroxydodecanoyl-CoA + NAD+ <=> 3-Oxododecanoyl-CoA + NADH + H+ (R04741, EC 1.1.1.35). Catalysed by 3-hydroxyacyl-CoA dehydrogenase: DJ013_15470.
12) 3-Oxododecanoyl-CoA <=> Decanoyl-CoA + Acetyl-CoA. Decanoyl-CoA + Acetyl-CoA <=> CoA + 3-Oxododecanoyl-CoA (R04742, EC 2.3.1.16). Catalysed by acetyl-CoA acyltransferase: DJ013_15475.
13) Decanoyl-CoA <=> trans-Dec-2-enoyl-CoA. Decanoyl-CoA + FAD <=> trans-Dec-2-enoyl-CoA + FADH2 (R04754, EC 1.3.3.6, 1.3.8.7). Catalysed by acyl-CoA oxidase: DJ013_21460; acyl-CoA dehydrogenase: DJ013_12825.
14) trans-Dec-2-enoyl-CoA <=> (S)-Hydroxydecanoyl-CoA. Reaction R04744. No gene is listed for this step.
15) (S)-Hydroxydecanoyl-CoA <=> 3-Oxodecanoyl-CoA. (S)-Hydroxydecanoyl-CoA + NAD+ <=> 3-Oxodecanoyl-CoA + NADH + H+ (R04743, EC 1.1.1.35). Catalysed by 3-hydroxyacyl-CoA dehydrogenase: DJ013_15470.
16) 3-Oxodecanoyl-CoA <=> Octanoyl-CoA + Acetyl-CoA. Octanoyl-CoA + Acetyl-CoA <=> CoA + 3-Oxodecanoyl-CoA (R03778, EC 2.3.1.16). Catalysed by acetyl-CoA acyltransferase: DJ013_15475.
17) Octanoyl-CoA <=> trans-Oct-2-enoyl-CoA. Octanoyl-CoA + FAD <=> trans-Oct-2-enoyl-CoA + FADH2 (R03777, EC 1.3.3.6, 1.3.8.7). Catalysed by acyl-CoA oxidase: DJ013_21460; acyl-CoA dehydrogenase: DJ013_12825.
18) trans-Oct-2-enoyl-CoA <=> (S)-3-Hydroxyoctanoyl-CoA. Reaction R04746. No gene is listed for this step.
19) (S)-3-Hydroxyoctanoyl-CoA <=> 3-Oxooctanoyl-CoA. (S)-3-Hydroxyoctanoyl-CoA + NAD+ <=> 3-Oxooctanoyl-CoA + NADH + H+ (R04745, EC 1.1.1.35). Catalysed by 3-hydroxyacyl-CoA dehydrogenase: DJ013_15470.
20) 3-Oxooctanoyl-CoA <=> Hexanoyl-CoA + Acetyl-CoA. Hexanoyl-CoA + Acetyl-CoA <=> CoA + 3-Oxooctanoyl-CoA (R04747, EC 2.3.1.16). Catalysed by acetyl-CoA acyltransferase: DJ013_15475.
21) Hexanoyl-CoA <=> trans-Hex-2-enoyl-CoA. Hexanoyl-CoA + FAD <=> trans-Hex-2-enoyl-CoA + FADH2 (R04751, EC 1.3.3.6, 1.3.8.7). Catalysed by acyl-CoA oxidase: DJ013_21460; acyl-CoA dehydrogenase: DJ013_12825.
22) trans-Hex-2-enoyl-CoA <=> (S)-Hydroxyhexanoyl-CoA. Reaction R04749. No gene is listed for this step.
23) (S)-Hydroxyhexanoyl-CoA <=> 3-Oxohexanoyl-CoA. (S)-Hydroxyhexanoyl-CoA + NAD+ <=> 3-Oxohexanoyl-CoA + NADH + H+ (R04748, EC 1.1.1.35). Catalysed by 3-hydroxyacyl-CoA dehydrogenase: DJ013_15470.
24) 3-Oxohexanoyl-CoA <=> Butanoyl-CoA + Acetyl-CoA. Acetyl-CoA + Butanoyl-CoA <=> CoA + 3-Oxohexanoyl-CoA (R01177, EC 2.3.1.16, 2.3.1.9). Catalysed by acetyl-CoA C-acetyltransferase: DJ013_06700, DJ013_07880; acetyl-CoA acyltransferase: DJ013_15475.
25) Butanoyl-CoA <=> Crotonoyl-CoA. Butanoyl-CoA + FAD <=> FADH2 + Crotonoyl-CoA (R01175, EC 1.3.3.6, 1.3.8.7). Catalysed by acyl-CoA oxidase: DJ013_21460; acyl-CoA dehydrogenase: DJ013_12825.
26) Crotonoyl-CoA <=> (S)-3-Hydroxybutanoyl-CoA. (S)-3-Hydroxybutanoyl-CoA <=> Crotonoyl-CoA + H2O (R03026, EC 4.2.1.150). Catalysed by short-chain-enoyl-CoA hydratase: DJ013_18805.
27) (S)-3-Hydroxybutanoyl-CoA <=> Acetoacetyl-CoA. (S)-3-Hydroxybutanoyl-CoA + NAD+ <=> Acetoacetyl-CoA + NADH + H+ (R01975, EC 1.1.1.35). Catalysed by 3-hydroxyacyl-CoA dehydrogenase: DJ013_15470.
28) Acetoacetyl-CoA <=> Acetyl-CoA. 2 Acetyl-CoA <=> CoA + Acetoacetyl-CoA (R00238, EC 2.3.1.16, 2.3.1.9). Catalysed by acetyl-CoA C-acetyltransferase: DJ013_06700, DJ013_07880; acetyl-CoA acyltransferase: DJ013_15475.

Reaction sequence 40 (genes listed for only part of it):
1) CO2 + D-Ribulose 1,5-bisphosphate <=> 3-Phospho-D-glycerate. Reaction R00024. No gene is listed for this step.
2) 3-Phospho-D-glycerate <=> 3-Phospho-D-glyceroyl phosphate. Reaction R01512 (pgk), as in step 7 of reaction sequence 5.
3) 3-Phospho-D-glyceroyl phosphate <=> D-Glyceraldehyde 3-phosphate. Reaction R01061 (gap), as in step 6 of reaction sequence 5.
4) D-Glyceraldehyde 3-phosphate <=> Glycerone phosphate. Reaction R01015 (DJ013_15620), as in step 5 of reaction sequence 5.
5) D-Glyceraldehyde 3-phosphate + Glycerone phosphate <=> D-Fructose 1,6-bisphosphate. Reaction R01068 (DJ013_06395), as in step 4 of reaction sequence 5.
6) D-Fructose 1,6-bisphosphate <=> D-Fructose 6-phosphate. D-Fructose 1,6-bisphosphate + H2O <=> D-Fructose 6-phosphate + Orthophosphate (R00762, EC 3.1.3.11). Catalysed by fructose-1,6-bisphosphatase I: DJ013_09535.
7) D-Fructose 6-phosphate + D-Glyceraldehyde 3-phosphate <=> D-Erythrose 4-phosphate + D-Xylulose 5-phosphate. Reaction R01067 (DJ013_09725, DJ013_09730), as in step 1 of reaction sequence 19.
8) D-Erythrose 4-phosphate + Glycerone phosphate <=> Sedoheptulose 1,7-bisphosphate. Sedoheptulose 1,7-bisphosphate <=> Glycerone phosphate + D-Erythrose 4-phosphate (R01829, EC 4.1.2.13). Catalysed by fructose-bisphosphate aldolase, class II: DJ013_06395.
9) From the product of step 7: D-Erythrose 4-phosphate + D-Fructose 6-phosphate <=> Sedoheptulose 7-phosphate + D-Glyceraldehyde 3-phosphate. Reaction R08575 (fsa), as in step 2 of reaction sequence 19.
10) From the product of step 8: Sedoheptulose 1,7-bisphosphate <=> Sedoheptulose 7-phosphate. Reaction R01845. No gene is listed for this step.
11) Sedoheptulose 7-phosphate + D-Glyceraldehyde 3-phosphate <=> D-Ribose 5-phosphate + D-Xylulose 5-phosphate. Reaction R01641 (DJ013_09725, DJ013_09730), as in step 3 of reaction sequence 19.
12) D-Ribose 5-phosphate <=> D-Ribulose 5-phosphate. Reaction R01056 (rpiB), as in step 5 of reaction sequence 19.
13) From the product of step 11: D-Xylulose 5-phosphate <=> D-Ribulose 5-phosphate. Reaction R01529 (DJ013_08625), as in step 4 of reaction sequence 19.
14) D-Ribulose 5-phosphate <=> D-Ribulose 1,5-bisphosphate. Reaction R01523. No gene is listed for this step.

Reaction sequence 41 (genes listed for only part of it):
1) beta-D-Glucose 6-phosphate <=> D-Glucono-1,5-lactone 6-phosphate. Reaction R02736 or R10907. No gene is listed for this step.
2) D-Glucono-1,5-lactone 6-phosphate <=> 6-Phospho-D-gluconate. D-Glucono-1,5-lactone 6-phosphate + H2O <=> 6-Phospho-D-gluconate (R02035, EC 3.1.1.31). Catalysed by 6-phosphogluconolactonase: DJ013_06365.
3) 6-Phospho-D-gluconate <=> D-Ribulose 5-phosphate. 6-Phospho-D-gluconate + NADP+ <=> D-Ribulose 5-phosphate + CO2 + NADPH + H+ (R01528, EC 1.1.1.44). Catalysed by 6-phosphogluconate dehydrogenase: DJ013_10580. Alternatively: 6-Phospho-D-gluconate + NAD+ <=> D-Ribulose 5-phosphate + CO2 + NADH + H+ (R10221, EC 1.1.1.343). Catalysed by 6-phosphogluconate dehydrogenase: DJ013_10580.
4) D-Ribulose 5-phosphate <=> D-Xylulose 5-phosphate. Reaction R01529 (DJ013_08625), as in step 4 of reaction sequence 19.
5) From the product of step 3: D-Ribulose 5-phosphate <=> D-Ribose 5-phosphate. Reaction R01056 (rpiB), as in step 5 of reaction sequence 19.
6) D-Ribose 5-phosphate + D-Xylulose 5-phosphate <=> Sedoheptulose 7-phosphate + D-Glyceraldehyde 3-phosphate. Reaction R01641 (DJ013_09725, DJ013_09730), as in step 3 of reaction sequence 19.
7) Sedoheptulose 7-phosphate + D-Glyceraldehyde 3-phosphate <=> D-Erythrose 4-phosphate + D-Fructose 6-phosphate. Reaction R08575 (fsa), as in step 2 of reaction sequence 19.
8) D-Erythrose 4-phosphate + D-Xylulose 5-phosphate <=> D-Fructose 6-phosphate + D-Glyceraldehyde 3-phosphate. Reaction R01067 (DJ013_09725, DJ013_09730), as in step 1 of reaction sequence 19.
9) D-Fructose 6-phosphate <=> alpha-D-Glucose 6-phosphate. Reaction R13199 (DJ013_03045), as in step 2 of reaction sequence 5.
10) alpha-D-Glucose 6-phosphate <=> beta-D-Glucose 6-phosphate (R02739, EC 5.3.1.9). Catalysed by glucose-6-phosphate isomerase: DJ013_03045.

Reaction sequence 42 (genes listed for only part of it):
1) UDP-N-acetyl-alpha-D-glucosamine <=> UDP-3-O-(3-hydroxytetradecanoyl)-N-acetylglucosamine. (3R)-3-Hydroxytetradecanoyl-[acyl-carrier protein] + UDP-N-acetyl-alpha-D-glucosamine <=> Acyl-carrier protein + UDP-3-O-(3-hydroxytetradecanoyl)-N-acetylglucosamine (R04567, EC 2.3.1.129). Catalysed by UDP-N-acetylglucosamine acyltransferase: DJ013_09820.
2) UDP-3-O-(3-hydroxytetradecanoyl)-N-acetylglucosamine <=> UDP-3-O-(3-hydroxytetradecanoyl)-D-glucosamine. UDP-3-O-(3-hydroxytetradecanoyl)-N-acetylglucosamine + H2O <=> UDP-3-O-(3-hydroxytetradecanoyl)-D-glucosamine + Acetate (R04587, EC 3.5.1.108). Catalysed by UDP-3-O-[3-hydroxymyristoyl] N-acetylglucosamine deacetylase / 3-hydroxyacyl-[acyl-carrier-protein] dehydratase: DJ013_09825.
3) UDP-3-O-(3-hydroxytetradecanoyl)-D-glucosamine <=> UDP-2,3-bis(3-hydroxytetradecanoyl)glucosamine. UDP-3-O-(3-hydroxytetradecanoyl)-D-glucosamine + (3R)-3-Hydroxytetradecanoyl-[acyl-carrier protein] <=> UDP-2,3-bis(3-hydroxytetradecanoyl)glucosamine + Acyl-carrier protein (R04550, EC 2.3.1.191). Catalysed by UDP-3-O-[3-hydroxymyristoyl] glucosamine N-acyltransferase: lpxD (DJ013_09830).
4) UDP-2,3-bis(3-hydroxytetradecanoyl)glucosamine <=> Lipid X. UDP-2,3-bis(3-hydroxytetradecanoyl)glucosamine + H2O <=> UMP + Lipid X (R04549, EC 3.6.1.54). Catalysed by UDP-2,3-diacylglucosamine hydrolase: DJ013_21500.
5) UDP-2,3-bis(3-hydroxytetradecanoyl)glucosamine + Lipid X <=> Lipid A disaccharide. UDP-2,3-bis(3-hydroxytetradecanoyl)glucosamine + Lipid X <=> UDP + Lipid A disaccharide (R04606, EC 2.4.1.182). Catalysed by lipid-A-disaccharide synthase: DJ013_07900.
6) Lipid A disaccharide <=> 2,3,2'3'-Tetrakis(3-hydroxytetradecanoyl)-D-glucosaminyl-1,6-beta-D-glucosamine 1,4'-bisphosphate. ATP + Lipid A disaccharide <=> ADP + 2,3,2'3'-Tetrakis(3-hydroxytetradecanoyl)-D-glucosaminyl-1,6-beta-D-glucosamine 1,4'-bisphosphate (R04657, EC 2.7.1.130). Catalysed by tetraacyldisaccharide 4'-kinase: lpxK (DJ013_01350).
7) 2,3,2'3'-Tetrakis(3-hydroxytetradecanoyl)-D-glucosaminyl-1,6-beta-D-glucosamine 1,4'-bisphosphate <=> 3-Deoxy-D-manno-octulosonyl-lipid IV(A). 2,3,2'3'-Tetrakis(3-hydroxytetradecanoyl)-D-glucosaminyl-1,6-beta-D-glucosamine 1,4'-bisphosphate + CMP-3-deoxy-D-manno-octulosonate <=> 3-Deoxy-D-manno-octulosonyl-lipid IV(A) + CMP (R04658, EC 2.4.99.12). Catalysed by 3-deoxy-D-manno-octulosonic-acid transferase: DJ013_06980.
8) 3-Deoxy-D-manno-octulosonyl-lipid IV(A) <=> KDO2-lipid IVA. 3-Deoxy-D-manno-octulosonyl-lipid IV(A) + CMP-3-deoxy-D-manno-octulosonate <=> KDO2-lipid IVA + CMP (R05074, EC 2.4.99.13). Catalysed by 3-deoxy-D-manno-octulosonic-acid transferase: DJ013_06980.
9) KDO2-lipid IVA <=> Lauroyl-KDO2-lipid IV(A). Dodecanoyl-[acyl-carrier protein] + KDO2-lipid IVA <=> Lauroyl-KDO2-lipid IV(A) + Acyl-carrier protein (R05146, EC 2.3.1.241). Catalysed by Kdo2-lipid IVA lauroyltransferase/acyltransferase: DJ013_01795.
10) Lauroyl-KDO2-lipid IV(A) <=> KDO2-lipid A. Reaction R05075. No gene is listed for this step.

Reaction sequence 43 (genes listed for only part of it):
1) L-Aspartate <=> 4-Phospho-L-aspartate. Reaction R00480 (DJ013_16725, DJ013_08560), as in step 1 of reaction sequence 14.
2) 4-Phospho-L-aspartate <=> L-Aspartate 4-semialdehyde. Reaction R02291 (DJ013_16750), as in step 2 of reaction sequence 14.
3) L-Aspartate 4-semialdehyde <=> (2S,4S)-4-Hydroxy-2,3,4,5-tetrahydrodipicolinate. L-Aspartate 4-semialdehyde + Pyruvate <=> (2S,4S)-4-Hydroxy-2,3,4,5-tetrahydrodipicolinate + H2O (R10147, EC 4.3.3.7). Catalysed by 4-hydroxy-tetrahydrodipicolinate synthase: DJ013_08585.
4) (2S,4S)-4-Hydroxy-2,3,4,5-tetrahydrodipicolinate <=> 2,3,4,5-Tetrahydrodipicolinate. 2,3,4,5-Tetrahydrodipicolinate + NAD+ + H2O <=> (2S,4S)-4-Hydroxy-2,3,4,5-tetrahydrodipicolinate + NADH + H+ (R04198, EC 1.17.1.8). Catalysed by 4-hydroxy-tetrahydrodipicolinate reductase: dapB (DJ013_03660). Alternatively: 2,3,4,5-Tetrahydrodipicolinate + NADP+ + H2O <=> (2S,4S)-4-Hydroxy-2,3,4,5-tetrahydrodipicolinate + NADPH + H+ (R04199, EC 1.17.1.8). Catalysed by 4-hydroxy-tetrahydrodipicolinate reductase: dapB.
5) 2,3,4,5-Tetrahydrodipicolinate <=> N-Succinyl-2-L-amino-6-oxoheptanedioate. Succinyl-CoA + 2,3,4,5-Tetrahydrodipicolinate + H2O <=> CoA + N-Succinyl-2-L-amino-6-oxoheptanedioate (R04365, EC 2.3.1.117). Catalysed by 2,3,4,5-tetrahydropyridine-2,6-dicarboxylate N-succinyltransferase: DJ013_01170.
6) N-Succinyl-2-L-amino-6-oxoheptanedioate <=> N-Succinyl-LL-2,6-diaminoheptanedioate. N-Succinyl-LL-2,6-diaminoheptanedioate + 2-Oxoglutarate <=> N-Succinyl-2-L-amino-6-oxoheptanedioate + L-Glutamate (R04475, EC 2.6.1.17). Catalysed by acetylornithine/N-succinyldiaminopimelate aminotransferase: DJ013_17525.
7) N-Succinyl-LL-2,6-diaminoheptanedioate <=> LL-2,6-Diaminoheptanedioate. Reaction R02734. No gene is listed for this step.
8) LL-2,6-Diaminoheptanedioate <=> meso-2,6-Diaminoheptanedioate (R02735, EC 5.1.1.7). Catalysed by diaminopimelate epimerase: DJ013_07835.
9) meso-2,6-Diaminoheptanedioate <=> L-Lysine. meso-2,6-Diaminoheptanedioate <=> L-Lysine + CO2 (R00451, EC 4.1.1.20). Catalysed by diaminopimelate decarboxylase: lysA (DJ013_01510).

Reaction sequence 44 (genes listed for only part of it):
1) L-Aspartate <=> 4-Phospho-L-aspartate. Reaction R00480 (DJ013_16725, DJ013_08560), as in step 1 of reaction sequence 14.
2) 4-Phospho-L-aspartate <=> L-Aspartate 4-semialdehyde. Reaction R02291 (DJ013_16750), as in step 2 of reaction sequence 14.
3) L-Aspartate 4-semialdehyde <=> L-Homoserine. Reaction R01773 (DJ013_08560), as in step 3 of reaction sequence 14. Alternatively: Reaction R01775 (DJ013_08560), as in step 3 of reaction sequence 14.
4) L-Homoserine <=> O-Succinyl-L-homoserine. Succinyl-CoA + L-Homoserine <=> CoA + O-Succinyl-L-homoserine (R01777, EC 2.3.1.46). Catalysed by homoserine O-acetyltransferase/O-succinyltransferase: metX (DJ013_21280).
5) O-Succinyl-L-homoserine <=> L-Cystathionine. Reaction R03260. No gene is listed for this step.
6) From the product of step 3: L-Homoserine <=> O-Phospho-L-homoserine. Reaction R01771 (DJ013_08565), as in step 4 of reaction sequence 14.
7) O-Phospho-L-homoserine <=> L-Cystathionine. Reaction R13363. No gene is listed for this step.
8) L-Cystathionine <=> L-Homocysteine. L-Cystathionine + H2O <=> L-Homocysteine + Ammonia + Pyruvate (R01286, EC 4.4.1.13). Catalysed by cysteine-S-conjugate beta-lyase: DJ013_09005.
9) L-Homocysteine <=> L-Methionine. 5-Methyltetrahydrofolate + L-Homocysteine <=> Tetrahydrofolate + L-Methionine (R00946, EC 2.1.1.13). Catalysed by 5-methyltetrahydrofolate--homocysteine methyltransferase: DJ013_01900. Alternatively: 5-Methyltetrahydropteroyltri-L-glutamate + L-Homocysteine <=> Tetrahydropteroyltri-L-glutamate + L-Methionine (R04405, EC 2.1.1.14). Catalysed by 5-methyltetrahydropteroyltriglutamate--homocysteine methyltransferase: DJ013_21965.

Reaction sequence 45 (genes listed for only part of it):
1) GTP <=> 2,5-Diamino-6-(5-phospho-D-ribosylamino)pyrimidin-4(3H)-one. GTP + 4 H2O <=> Formate + 2,5-Diamino-6-(5-phospho-D-ribosylamino)pyrimidin-4(3H)-one + 2 Orthophosphate (R00425, EC 3.5.4.25). Catalysed by 3,4-dihydroxy 2-butanone 4-phosphate synthase / GTP cyclohydrolase II: DJ013_00030.
2) 2,5-Diamino-6-(5-phospho-D-ribosylamino)pyrimidin-4(3H)-one <=> 5-Amino-6-(5'-phosphoribosylamino)uracil. 2,5-Diamino-6-(5-phospho-D-ribosylamino)pyrimidin-4(3H)-one + H2O <=> 5-Amino-6-(5'-phosphoribosylamino)uracil + Ammonia (R03459, EC 3.5.4.26). Catalysed by diaminohydroxyphosphoribosylaminopyrimidine deaminase / 5-amino-6-(5-phosphoribosylamino)uracil reductase: ribD (DJ013_14820).
3) 5-Amino-6-(5'-phosphoribosylamino)uracil <=> 5-Amino-6-(5'-phospho-D-ribitylamino)uracil. 5-Amino-6-(5'-phospho-D-ribitylamino)uracil + NADP+ <=> 5-Amino-6-(5'-phosphoribosylamino)uracil + NADPH + H+ (R03458, EC 1.1.1.193). Catalysed by diaminohydroxyphosphoribosylaminopyrimidine deaminase / 5-amino-6-(5-phosphoribosylamino)uracil reductase: ribD.
4) 5-Amino-6-(5'-phospho-D-ribitylamino)uracil <=> 5-Amino-6-(1-D-ribitylamino)uracil. Reaction R07280. No gene is listed for this step.
5) New starting compound: D-Ribulose 5-phosphate <=> L-3,4-Dihydroxybutan-2-one 4-phosphate. D-Ribulose 5-phosphate <=> L-3,4-Dihydroxybutan-2-one 4-phosphate + Formate (R07281, EC 4.1.99.12). Catalysed by 3,4-dihydroxy 2-butanone 4-phosphate synthase / GTP cyclohydrolase II: DJ013_00030.
6) 5-Amino-6-(1-D-ribitylamino)uracil + L-3,4-Dihydroxybutan-2-one 4-phosphate <=> 6,7-Dimethyl-8-(D-ribityl)lumazine. 5-Amino-6-(1-D-ribitylamino)uracil + L-3,4-Dihydroxybutan-2-one 4-phosphate <=> 6,7-Dimethyl-8-(D-ribityl)lumazine + 2 H2O + Orthophosphate (R04457, EC 2.5.1.78). Catalysed by 6,7-dimethyl-8-ribityllumazine synthase: DJ013_16720.
7) 6,7-Dimethyl-8-(D-ribityl)lumazine <=> Riboflavin. 2 6,7-Dimethyl-8-(D-ribityl)lumazine <=> Riboflavin + 5-Amino-6-(1-D-ribitylamino)uracil (R00066, EC 2.5.1.9). Catalysed by riboflavin synthase: DJ013_03390.
8) Riboflavin <=> FMN. ATP + Riboflavin <=> ADP + FMN (R00549, EC 2.7.1.26). Catalysed by riboflavin kinase / FMN adenylyltransferase: DJ013_03775.
9) FMN <=> FAD. ATP + FMN <=> Diphosphate + FAD (R00161, EC 2.7.7.2). Catalysed by riboflavin kinase / FMN adenylyltransferase: DJ013_03775.

Reaction sequence 46 (genes listed for only part of it):
1) Malonyl-[acyl-carrier protein] <=> Malonyl-[acp] methyl ester. Reaction R09543. No gene is listed for this step.
2) Malonyl-[acp] methyl ester <=> 3-Ketoglutaryl-[acp] methyl ester. Malonyl-[acp] methyl ester + Malonyl-[acyl-carrier protein] <=> 3-Ketoglutaryl-[acp] methyl ester + CO2 + Acyl-carrier protein (R10115, EC 2.3.1.179, 2.3.1.41). Catalysed by 3-oxoacyl-[acyl-carrier-protein] synthase I: DJ013_13725, DJ013_13750; 3-oxoacyl-[acyl-carrier-protein] synthase II: DJ013_13710, fabF.
3) 3-Ketoglutaryl-[acp] methyl ester <=> 3-Hydroxyglutaryl-[acp] methyl ester. 3-Ketoglutaryl-[acp] methyl ester + NADPH + H+ <=> 3-Hydroxyglutaryl-[acp] methyl ester + NADP+ (R10116, EC 1.1.1.100). Catalysed by 3-oxoacyl-[acyl-carrier protein] reductase: fabG, DJ013_04235, DJ013_07255, DJ013_09510, DJ013_13760, DJ013_20480, DJ013_20525.
4) 3-Hydroxyglutaryl-[acp] methyl ester <=> Enoylglutaryl-[acp] methyl ester. 3-Hydroxyglutaryl-[acp] methyl ester <=> Enoylglutaryl-[acp] methyl ester + H2O (R10117, EC 4.2.1.59). Catalysed by 3-hydroxyacyl-[acyl-carrier-protein] dehydratase: DJ013_13685.
5) Enoylglutaryl-[acp] methyl ester <=> Glutaryl-[acp] methyl ester. Enoylglutaryl-[acp] methyl ester + NADPH + H+ <=> Glutaryl-[acp] methyl ester + NADP+ (R10118, EC 1.3.1.10). Catalysed by enoyl-[acyl-carrier protein] reductase I: DJ013_17635.
6) Glutaryl-[acp] methyl ester <=> 3-Ketopimeloyl-[acp] methyl ester. Glutaryl-[acp] methyl ester + Malonyl-[acyl-carrier protein] <=> 3-Ketopimeloyl-[acp] methyl ester + CO2 + Acyl-carrier protein (R10119, EC 2.3.1.179, 2.3.1.41). Catalysed by 3-oxoacyl-[acyl-carrier-protein] synthase I: DJ013_13725, DJ013_13750; 3-oxoacyl-[acyl-carrier-protein] synthase II: DJ013_13710, fabF.
7) 3-Ketopimeloyl-[acp] methyl ester <=> 3-Hydroxypimeloyl-[acp] methyl ester. 3-Ketopimeloyl-[acp] methyl ester + NADPH + H+ <=> 3-Hydroxypimeloyl-[acp] methyl ester + NADP+ (R10120, EC 1.1.1.100). Catalysed by 3-oxoacyl-[acyl-carrier protein] reductase: fabG, DJ013_04235, DJ013_07255, DJ013_09510, DJ013_13760, DJ013_20480, DJ013_20525.
8) 3-Hydroxypimeloyl-[acp] methyl ester <=> Enoylpimeloyl-[acp] methyl ester. 3-Hydroxypimeloyl-[acp] methyl ester <=> Enoylpimeloyl-[acp] methyl ester + H2O (R10121, EC 4.2.1.59). Catalysed by 3-hydroxyacyl-[acyl-carrier-protein] dehydratase: DJ013_13685.
9) Enoylpimeloyl-[acp] methyl ester <=> Pimeloyl-[acyl-carrier protein] methyl ester. Enoylpimeloyl-[acp] methyl ester + NADPH + H+ <=> Pimeloyl-[acyl-carrier protein] methyl ester + NADP+ (R10122, EC 1.3.1.10). Catalysed by enoyl-[acyl-carrier protein] reductase I: DJ013_17635.
10) Pimeloyl-[acyl-carrier protein] methyl ester <=> Pimeloyl-[acyl-carrier protein]. Reaction R09725. No gene is listed for this step.

Reaction sequence 47 (genes listed for only part of it):
1) Chorismate <=> Isochorismate (R01717, EC 5.4.4.2). Catalysed by isochorismate synthase: DJ013_09130.
2) Isochorismate <=> 2-Succinyl-5-enolpyruvyl-6-hydroxy-3-cyclohexene-1-carboxylate. Isochorismate + 2-Oxoglutarate <=> 2-Succinyl-5-enolpyruvyl-6-hydroxy-3-cyclohexene-1-carboxylate + CO2 (R08165, EC 2.2.1.9). Catalysed by 2-succinyl-5-enolpyruvyl-6-hydroxy-3-cyclohexene-1-carboxylate synthase: menD (DJ013_01235).
3) 2-Succinyl-5-enolpyruvyl-6-hydroxy-3-cyclohexene-1-carboxylate <=> (1R,6R)-6-Hydroxy-2-succinylcyclohexa-2,4-diene-1-carboxylate. Reaction R08166. No gene is listed for this step.
4) (1R,6R)-6-Hydroxy-2-succinylcyclohexa-2,4-diene-1-carboxylate <=> 2-Succinylbenzoate. Reaction R04031. No gene is listed for this step.
5) 2-Succinylbenzoate <=> 2-Succinylbenzoyl-CoA. ATP + 2-Succinylbenzoate + CoA <=> AMP + Diphosphate + 2-Succinylbenzoyl-CoA (R04030, EC 6.2.1.26). Catalysed by o-succinylbenzoate---CoA ligase: DJ013_12060.
6) 2-Succinylbenzoyl-CoA <=> 1,4-Dihydroxy-2-naphthoyl-CoA. 2-Succinylbenzoyl-CoA <=> 1,4-Dihydroxy-2-naphthoyl-CoA + H2O (R07263, EC 4.1.3.36). Catalysed by naphthoate synthase: DJ013_16620.
7) 1,4-Dihydroxy-2-naphthoyl-CoA <=> 1,4-Dihydroxy-2-naphthoate. 1,4-Dihydroxy-2-naphthoyl-CoA + H2O <=> 1,4-Dihydroxy-2-naphthoate + CoA (R07262, EC 3.1.2.28). Catalysed by 1,4-dihydroxy-2-naphthoyl-CoA hydrolase: DJ013_12685.
8) 1,4-Dihydroxy-2-naphthoate + all-trans-Polyprenyl diphosphate <=> Demethylmenaquinol. all-trans-Polyprenyl diphosphate + 1,4-Dihydroxy-2-naphthoate <=> Demethylmenaquinol + Diphosphate + CO2 (R10757, EC 2.5.1.74). Catalysed by 1,4-dihydroxy-2-naphthoate polyprenyltransferase: DJ013_18890.
9) Demethylmenaquinol <=> Menaquinol. Demethylmenaquinol + S-Adenosyl-L-methionine <=> Menaquinol + S-Adenosyl-L-homocysteine (R09736, EC 2.1.1.163). Catalysed by demethylmenaquinone methyltransferase / 2-methoxy-6-polyprenyl-1,4-benzoquinol methylase: DJ013_15395.

Reaction sequence 48 (genes listed for only part of it):
1) L-Glutamyl-tRNA(Glu) <=> (S)-4-Amino-5-oxopentanoate. Reaction R04109 (DJ013_06355), as in step 2 of reaction sequence 6.
2) (S)-4-Amino-5-oxopentanoate <=> 5-Aminolevulinate. Reaction R02272 (hemL), as in step 3 of reaction sequence 6.
3) 5-Aminolevulinate <=> Porphobilinogen. Reaction R00036 (DJ013_19115), as in step 4 of reaction sequence 6.
4) Porphobilinogen <=> Hydroxymethylbilane. Reaction R00084 (DJ013_09145), as in step 5 of reaction sequence 6.
5) Hydroxymethylbilane <=> Uroporphyrinogen III. Reaction R03165 (DJ013_13025), as in step 6 of reaction sequence 6.
6) Uroporphyrinogen III <=> Precorrin 2. 2 S-Adenosyl-L-methionine + Uroporphyrinogen III <=> 2 S-Adenosyl-L-homocysteine + Precorrin 2 (R03194, EC 2.1.1.107). Catalysed by uroporphyrin-III C-methyltransferase: cobA (DJ013_10640), cobA (DJ013_15750).
7) Precorrin 2 <=> Sirohydrochlorin. Precorrin 2 + NAD+ <=> Sirohydrochlorin + NADH + H+ (R03947, EC 1.3.1.76). Catalysed by precorrin-2 dehydrogenase: DJ013_15290.
8) Sirohydrochlorin <=> Siroheme. Reaction R02864. No gene is listed for this step.

Reaction sequence 49:
1) L-Glutamine <=> Carbamoyl phosphate. 2 ATP + L-Glutamine + HCO3- + H2O <=> 2 ADP + Orthophosphate + L-Glutamate + Carbamoyl phosphate (R00575, EC 6.3.5.5). Catalysed by carbamoyl-phosphate synthase large subunit: DJ013_04900; carbamoyl-phosphate synthase small subunit: DJ013_10700.
2) Carbamoyl phosphate <=> N-Carbamoyl-L-aspartate. Carbamoyl phosphate + L-Aspartate <=> Orthophosphate + N-Carbamoyl-L-aspartate (R01397, EC 2.1.3.2). Catalysed by aspartate carbamoyltransferase catalytic subunit: DJ013_20935.
3) N-Carbamoyl-L-aspartate <=> (S)-Dihydroorotate. (S)-Dihydroorotate + H2O <=> N-Carbamoyl-L-aspartate (R01993, EC 3.5.2.3). Catalysed by dihydroorotase: DJ013_06045, DJ013_11040.
4) (S)-Dihydroorotate <=> Orotate. (S)-Dihydroorotate + Quinone <=> Orotate + Hydroquinone (R01868, EC 1.3.5.2). Catalysed by dihydroorotate dehydrogenase: DJ013_15390.
5) Orotate + 5-Phospho-alpha-D-ribose 1-diphosphate <=> Orotidine 5'-phosphate. Orotidine 5'-phosphate + Diphosphate <=> Orotate + 5-Phospho-alpha-D-ribose 1-diphosphate (R01870, EC 2.4.2.10). Catalysed by orotate phosphoribosyltransferase: DJ013_12740.
6) Orotidine 5'-phosphate <=> UMP. Orotidine 5'-phosphate <=> UMP + CO2 (R00965, EC 4.1.1.23). Catalysed by orotidine-5'-phosphate decarboxylase: pyrF (DJ013_21250).

Reaction sequence 50 (genes listed for only part of it):
1) L-Glutamate <=> N-Acetyl-L-glutamate. Reaction R00259. No gene is listed for this step.
2) N-Acetyl-L-glutamate <=> N-Acetyl-L-glutamate 5-phosphate. ATP + N-Acetyl-L-glutamate <=> ADP + N-Acetyl-L-glutamate 5-phosphate (R02649, EC 2.7.2.8). Catalysed by acetylglutamate kinase: argB (DJ013_07190).
3) N-Acetyl-L-glutamate 5-phosphate <=> N-Acetyl-L-glutamate 5-semialdehyde. N-Acetyl-L-glutamate 5-semialdehyde + Orthophosphate + NADP+ <=> N-Acetyl-L-glutamate 5-phosphate + NADPH + H+ (R03443, EC 1.2.1.38). Catalysed by N-acetyl-gamma-glutamyl-phosphate reductase: DJ013_17520.
4) N-Acetyl-L-glutamate 5-semialdehyde <=> N-Acetylornithine. N-Acetylornithine + 2-Oxoglutarate <=> N-Acetyl-L-glutamate 5-semialdehyde + L-Glutamate (R02283, EC 2.6.1.11). Catalysed by acetylornithine/N-succinyldiaminopimelate aminotransferase: DJ013_17525.
5) N-Acetylornithine + Carbamoyl phosphate <=> N-Acetyl-L-citrulline. Reaction R07245. No gene is listed for this step.
6) N-Acetyl-L-citrulline <=> L-Citrulline. N-Acetyl-L-citrulline + H2O <=> Acetate + L-Citrulline (R09107, EC 3.5.1.16). Catalysed by acetylornithine deacetylase: DJ013_07195.
7) L-Citrulline + L-Aspartate <=> N-(L-Arginino)succinate. ATP + L-Citrulline + L-Aspartate <=> AMP + Diphosphate + N-(L-Arginino)succinate (R01954, EC 6.3.4.5). Catalysed by argininosuccinate synthase: DJ013_00045.
8) N-(L-Arginino)succinate <=> L-Arginine + Fumarate. N-(L-Arginino)succinate <=> Fumarate + L-Arginine (R01086, EC 4.3.2.1). Catalysed by argininosuccinate lyase: argH (DJ013_14080).

Reaction sequence 51:
1) GTP <=> Formamidopyrimidine nucleoside triphosphate. Reaction R00428 (DJ013_01670), as in step 1 of reaction sequence 2.
2) Formamidopyrimidine nucleoside triphosphate <=> 2,5-Diaminopyrimidine nucleoside triphosphate. Reaction R05046 (DJ013_01670), as in step 2 of reaction sequence 2.
3) 2,5-Diaminopyrimidine nucleoside triphosphate <=> 2,5-Diamino-6-(5'-triphosphoryl-3',4'-trihydroxy-2'-oxopentyl)-amino-4-oxopyrimidine. Reaction R05048 (DJ013_01670), as in step 3 of reaction sequence 2.
4) 2,5-Diamino-6-(5'-triphosphoryl-3',4'-trihydroxy-2'-oxopentyl)-amino-4-oxopyrimidine <=> 7,8-Dihydroneopterin 3'-triphosphate. Reaction R04639 (DJ013_01670), as in step 4 of reaction sequence 2.
5) 7,8-Dihydroneopterin 3'-triphosphate <=> 6-Carboxy-5,6,7,8-tetrahydropterin. 7,8-Dihydroneopterin 3'-triphosphate + H2O <=> 6-Carboxy-5,6,7,8-tetrahydropterin + Acetaldehyde + Triphosphate (R09959, EC 4.1.2.50). Catalysed by 6-pyruvoyltetrahydropterin/6-carboxytetrahydropterin synthase: DJ013_01675, DJ013_07895.

Name of this pathway: Metabolic pathways - Arcticibacterium luteifluviistationis
KEGG pathway als01100
